# Cardiolipin Biosynthesis CL(a-13:0/i-12:0/a-25:0/i-18:0)[rac] (SMP0375583)

Organism: Homo sapiens
Category: Metabolite Pathway / Metabolic

## Summary
Cardiolipin (CL) is an important component of the inner mitochondrial membrane where it constitutes about 20% of the total lipid composition. It is essential for the optimal function of numerous enzymes that are involved in mitochondrial energy metabolism (Wikipedia). Cardiolipin biosynthesis occurs mainly in the mitochondria, but there also exists an alternative synthesis route for CDP-diacylglycerol that takes place in the endoplasmic reticulum. This second route may supplement this pathway. All membrane-localized enzymes are coloured dark green in the image. First, dihydroxyacetone phosphate (or glycerone phosphate) from glycolysis is used by the cytosolic enzyme glycerol-3-phosphate dehydrogenase [NAD(+)] to synthesize sn-glycerol 3-phosphate. Second, the mitochondrial outer membrane enzyme glycerol-3-phosphate acyltransferase esterifies an acyl-group to the sn-1 position of sn-glycerol 3-phosphate to form 1-acyl-sn-glycerol 3-phosphate (lysophosphatidic acid or LPA). Third, the enzyme 1-acyl-sn-glycerol-3-phosphate acyltransferase converts LPA into phosphatidic acid (PA or 1,2-diacyl-sn-glycerol 3-phosphate) by esterifying an acyl-group to the sn-2 position of the glycerol backbone. PA is then transferred to the inner mitochondrial membrane to continue cardiolipin synthesis. Fourth, magnesium-dependent phosphatidate cytidylyltransferase catalyzes the conversion of PA into CDP-diacylglycerol. Fifth, CDP-diacylglycerol--glycerol-3-phosphate 3-phosphatidyltransferase synthesizes phosphatidylglycerophosphate (PGP). Sixth, phosphatidylglycerophosphatase and protein-tyrosine phosphatase dephosphorylates PGP to form phosphatidylglycerol (PG). Last, cardiolipin synthase catalyzes the synthesis of cardiolipin by transferring a phosphatidyl group from a second CDP-diacylglycerol to PG. It requires a divalent metal cation cofactor.

## Proteins
Glycerol-3-phosphate dehydrogenase [NAD(+)], cytoplasmic (GPD1, P21695); 1-Acyl-sn-glycerol-3-phosphate acyltransferase epsilon (AGPAT5, Q9NUQ2); Phosphatidate cytidylyltransferase 2 (CDS2, O95674); CDP-diacylglycerol--glycerol-3-phosphate 3-phosphatidyltransferase, mitochondrial (PGS1, Q32NB8); Phosphatidylglycerophosphatase and protein-tyrosine phosphatase 1 (PTPMT1, Q8WUK0); Cardiolipin synthase (CRLS1, Q9UJA2); Glycerol-3-phosphate acyltransferase

## Genes in the diagram
GPAM

## Metabolites
Anteisotridecanoyl-CoA; CDP-DG(a-13:0/i-12:0); CDP-DG(a-25:0/i-18:0); Coenzyme A; Cytidine monophosphate; Cytidine triphosphate; Dihydroxyacetone phosphate; Glycerol 3-phosphate; Hydrogen Ion; Isododecanoyl-CoA; LysoPA(a-13:0/0:0); NAD; NADH; PA(a-13:0/i-12:0); PG(16:0/16:0); PGP(a-13:0/i-12:0); Phosphate; Pyrophosphate; Water

## Reactions among these elements
1. Dihydroxyacetone phosphate + NADH => Glycerol 3-phosphate + NAD; catalyst: Glycerol-3-phosphate dehydrogenase [NAD(+)], cytoplasmic (GPD1)
2. Anteisotridecanoyl-CoA + Glycerol 3-phosphate => Coenzyme A + LysoPA(a-13:0/0:0); catalyst: Glycerol-3-phosphate acyltransferase (GPAM)
3. LysoPA(a-13:0/0:0) + Isododecanoyl-CoA => PA(a-13:0/i-12:0) + Coenzyme A; catalyst: 1-Acyl-sn-glycerol-3-phosphate acyltransferase epsilon (AGPAT5)
4. Cytidine triphosphate + PA(a-13:0/i-12:0) => Pyrophosphate + CDP-DG(a-13:0/i-12:0); catalyst: Phosphatidate cytidylyltransferase 2 (CDS2)
5. CDP-DG(a-13:0/i-12:0) + Glycerol 3-phosphate => PGP(a-13:0/i-12:0) + Cytidine monophosphate; catalyst: CDP-diacylglycerol--glycerol-3-phosphate 3-phosphatidyltransferase, mitochondrial (PGS1)

## References
PMID 16678169, PMID 21173190, PMID 22409430, PMID 16460752, PMID 24549054, PMID 7772607, PMID 14702039, PMID 17974005